Glycolysis/Gluconeogenesis in Escherichia coli
Subsystem of Escherichia coli str. K-12 substr. MG1655 (macsbio/efmviz), a genome-scale metabolic model of Escherichia coli. It holds 10 reactions and 16 genes.

reaction | equation | compartment | EC | gene rule | PMID
Hexokinase (D-glucose:ATP) | ATP + D-Glucose → ADP + D-Glucose 6-phosphate + H+ | cytosol | 2.7.1.1, 2.7.1.2 | glk | -
Glucose-6-phosphate isomerase | D-Glucose 6-phosphate → D-Fructose 6-phosphate | cytosol | 5.3.1.9 | pgi | -
Phosphofructokinase | ATP + D-Fructose 6-phosphate → ADP + D-Fructose 1,6-bisphosphate + H+ | cytosol | 2.7.1.11 | pfkA or pfkB | -
Fructose-bisphosphate aldolase | D-Fructose 1,6-bisphosphate → Dihydroxyacetone phosphate + Glyceraldehyde 3-phosphate | cytosol | 4.1.2.13 | fbaB or ydjI or fbaA | -
Triose-phosphate isomerase | Dihydroxyacetone phosphate → Glyceraldehyde 3-phosphate | cytosol | 5.3.1.1 | tpiA | -
Glyceraldehyde-3-phosphate dehydrogenase | Glyceraldehyde 3-phosphate + NAD+ + Phosphate → 3-Phospho-D-glyceroyl phosphate + H+ + NADH | cytosol | 1.2.1.12, 1.2.1.59 | gapA | -
Phosphoglycerate kinase | 3-Phospho-D-glyceroyl phosphate + ADP → 3-Phospho-D-glycerate + ATP | cytosol | 2.7.2.3 | pgk | -
Phosphoglycerate mutase | 3-Phospho-D-glycerate → D-Glycerate 2-phosphate | cytosol | 5.4.2.1, 5.4.2.11, 5.4.2.12 | ytjC or gpmM or gpmA | -
Enolase | D-Glycerate 2-phosphate → H2O + Phosphoenolpyruvate | cytosol | 4.2.1.11 | eno | -
Pyruvate kinase | ADP + H+ + Phosphoenolpyruvate → ATP + Pyruvate | cytosol | 2.7.1.40 | pykA or pykF | -